SRR9220699.asm1 (Gibbons-Lab/2021_microbiome_course_data): Fatty acid synthesis
Organism: an organism or community that the file does not name
4 reactions and 6 genes.
The model file names no subsystems; reactions are grouped by the subsystem or pathway that their identifiers have in BiGG, VMH, KEGG or MetaCyc, so a group may be only a fragment of its pathway.

1. Fatty acid biosynthesis (n-C14:1)
   Dodecanoyl-ACP (n-C12:0ACP) + 2 H+ + Malonyl-[acyl-carrier protein] + NADPH => Acyl carrier protein + CO2 + H2O + NADP+ + Cis-tetradec-7-enoyl-[acyl-carrier protein] (n-C14:1)  (cytosol)
   Genes: (k141_61_113 and k141_61_115) or (k141_61_113 and k141_61_115 and k141_61_116)

2. B-ketoacyl synthetase (octadecanoate), EC 2.3.1.41
   Acetyl-CoA + 23 H+ + 8 Malonyl CoA + 16 NADPH => 8 CO2 + 9 CoA + 7 H2O + 16 NADP+ + Octadecanoate (n-C18:0)  (cytosol)
   Genes: (k141_109_30 and k141_61_115 and k141_61_116 and k141_61_117 and k141_61_119) or (k141_61_113 and k141_61_115 and k141_61_116 and k141_61_117 and k141_61_119)

3. B-ketoacyl synthetase (n-C18:1)
   Acetyl-CoA + 22 H+ + 8 Malonyl CoA + 15 NADPH => 8 CO2 + 9 CoA + 7 H2O + 15 NADP+ + Octadecenoate (n-C18:1)  (cytosol)
   Genes: (k141_109_30 and k141_61_115 and k141_61_116 and k141_61_117 and k141_61_119) or (k141_61_113 and k141_61_115 and k141_61_116 and k141_61_117 and k141_61_119)

4. B-ketoacyl synthetase (n-C16:1)
   Acetyl-CoA + 19 H+ + 7 Malonyl CoA + 13 NADPH => 7 CO2 + 8 CoA + 6 H2O + Hexadecenoate (n-C16:1) + 13 NADP+  (cytosol)
   Genes: (k141_109_30 and k141_61_115 and k141_61_116 and k141_61_117 and k141_61_119) or (k141_61_113 and k141_61_115 and k141_61_116 and k141_61_117 and k141_61_119)

Genes: k141_61_113, k141_61_115, k141_61_116, k141_109_30, k141_61_117, k141_61_119